Cardiolipin Biosynthesis CL(18:1(9Z)/22:5(4Z,7Z,10Z,13Z,16Z)/18:1(9Z)/22:5(4Z,7Z,10Z,13Z,16Z)) (SMP0079360, PW080376)

Organism: Bos taurus
Category: Metabolic
Propagated by homology from PW030039

Summary
Cardiolipin (CL) is an important component of the inner mitochondrial membrane where it constitutes about 20% of the total lipid composition. It is essential for the optimal function of numerous enzymes that are involved in mitochondrial energy metabolism. (Wikipedia) Cardiolipin biosynthesis occurs mainly in the mitochondria, but there also exists an alternative synthesis route for CDP-diacylglycerol that takes place in the endoplasmic reticulum. This second route may supplement this pathway. All membrane-localized enzymes are coloured dark green in the image. First, dihydroxyacetone phosphate (or glycerone phosphate) from glycolysis is used by the cytosolic enzyme glycerol-3-phosphate dehydrogenase [NAD(+)] to synthesize sn-glycerol 3-phosphate. Second, the mitochondrial outer membrane enzyme glycerol-3-phosphate acyltransferase esterifies an acyl-group to the sn-1 position of sn-glycerol 3-phosphate to form 1-acyl-sn-glycerol 3-phosphate (lysophosphatidic acid or LPA). Third, the enzyme 1-acyl-sn-glycerol-3-phosphate acyltransferase converts LPA into phosphatidic acid (PA or 1,2-diacyl-sn-glycerol 3-phosphate) by esterifying an acyl-group to the sn-2 position of the glycerol backbone. PA is then transferred to the inner mitochondrial membrane to continue cardiolipin synthesis. Fourth, magnesium-dependent phosphatidate cytidylyltransferase catalyzes the conversion of PA into CDP-diacylglycerol. Fifth, CDP-diacylglycerol--glycerol-3-phosphate 3-phosphatidyltransferase synthesizes phosphatidylglycerophosphate (PGP). Sixth, phosphatidylglycerophosphatase and protein-tyrosine phosphatase dephosphorylates PGP to form phosphatidylglycerol (PG). Last, cardiolipin synthase catalyzes the synthesis of cardiolipin by transferring a phosphatidyl group from a second CDP-diacylglycerol to PG. It requires a divalent metal cation cofactor.

Reactions and transport
1. NADH + Dihydroxyacetone phosphate + Hydrogen Ion => NAD + Glycerol 3-phosphate; enzyme: Glycerol-3-phosphate dehydrogenase [NAD(+)], cytoplasmic (GPD1)
2. Oleoyl-CoA + Glycerol 3-phosphate => Coenzyme A + LPA(18:1(9Z)/0:0); enzyme: Dihydroxyacetone phosphate acyltransferase (GNPAT)
3. Osbondoyl-CoA + LPA(18:1(9Z)/0:0) => Coenzyme A + PA(18:1(9Z)/22:5(4Z,7Z,10Z,13Z,16Z)); enzyme: 1-acyl-sn-glycerol-3-phosphate acyltransferase delta (AGPAT4)
4. Transport: PA(18:1(9Z)/22:5(4Z,7Z,10Z,13Z,16Z)) [Mitochondrial Outer Membrane] => PA(18:1(9Z)/22:5(4Z,7Z,10Z,13Z,16Z)) [Mitochondrial Inner Membrane]
5. Cytidine triphosphate + PA(18:1(9Z)/22:5(4Z,7Z,10Z,13Z,16Z)) => CDP-DG(18:1(9Z)/22:5(4Z,7Z,10Z,13Z,16Z)) + Pyrophosphate; enzyme: Phosphatidate cytidylyltransferase 2 (CDS2); EC 2.7.7.41
6. CDP-DG(18:1(9Z)/22:5(4Z,7Z,10Z,13Z,16Z)) + Glycerol 3-phosphate => Cytidine monophosphate + PGP(18:1(9Z)/22:5(4Z,7Z,10Z,13Z,16Z)); enzyme: CDP-diacylglycerol--glycerol-3-phosphate 3-phosphatidyltransferase, mitochondrial (PGS1); EC 2.7.8.5
7. Water + PGP(18:1(9Z)/22:5(4Z,7Z,10Z,13Z,16Z)) => PG(18:1(9Z)/22:5(4Z,7Z,10Z,13Z,16Z)) + Phosphate; enzyme: Protein tyrosine phosphatase, mitochondrial 1 (PTPMT1)
8. PG(18:1(9Z)/22:5(4Z,7Z,10Z,13Z,16Z)) + CDP-DG(18:1(9Z)/22:5(4Z,7Z,10Z,13Z,16Z)) => Cytidine monophosphate + CL(18:1(9Z)/22:5(4Z,7Z,10Z,13Z,16Z)/18:1(9Z)/22:5(4Z,7Z,10Z,13Z,16Z)); enzyme: CRLS1 protein (CRLS1)

Linked pathways
Glycolysis via Dihydroxyacetone phosphate

Proteins
Glycerol-3-phosphate dehydrogenase [NAD(+)], cytoplasmic (GPD1, Q5EA88); Phosphatidate cytidylyltransferase 2 (CDS2, A0JNC1); Dihydroxyacetone phosphate acyltransferase (GNPAT, A4IF87); CDP-diacylglycerol--glycerol-3-phosphate 3-phosphatidyltransferase, mitochondrial (PGS1, Q2KJ28); CRLS1 protein (CRLS1, A5PJS7); Protein tyrosine phosphatase, mitochondrial 1 (PTPMT1, Q2NKZ7); 1-acyl-sn-glycerol-3-phosphate acyltransferase delta (AGPAT4, Q5E9R2)

Metabolites
CDP-DG(18:1(9Z)/22:5(4Z,7Z,10Z,13Z,16Z)); CL(18:1(9Z)/22:5(4Z,7Z,10Z,13Z,16Z)/18:1(9Z)/22:5(4Z,7Z,10Z,13Z,16Z)); Coenzyme A; Cytidine monophosphate; Cytidine triphosphate; Dihydroxyacetone phosphate; Glycerol 3-phosphate; Hydrogen Ion; LPA(18:1(9Z)/0:0); NAD; NADH; Oleoyl-CoA; Osbondoyl-CoA; PA(18:1(9Z)/22:5(4Z,7Z,10Z,13Z,16Z)); PG(18:1(9Z)/22:5(4Z,7Z,10Z,13Z,16Z)); PGP(18:1(9Z)/22:5(4Z,7Z,10Z,13Z,16Z)); Phosphate; Pyrophosphate; Water

References
PMID 22409430